One subsystem of iCN718 strain model 1413216.3, a genome-scale metabolic model of Acinetobacter baumannii strain 1413216.3: 119 reactions.

Boundary reactions, extracellular space, both ways: CO2; Sodium; Nitrite; O2; H+; Maltose C12H22O11; D-Fructose; D-Glucose; D Gluconate C6H11O7; D-Mannitol; N-Acetyl-D-glucosamine; Sucrose C12H22O11; Trehalose; D-Glycerate 2-phosphate; 3-Phospho-D-glycerate; Acetate; 2-Oxoglutarate; Citrate; Formate; Fumarate; Succinate; Isocitrate; L-Malate; Glycolate C2H3O3; Nitrate; Phosphate; Sulfate; L-Alanine; L-Arginine; L-Asparagine; L-Aspartate; L-Cysteine; D-Alanine; D-Glutamate; L-Glutamine; L-Glutamate; Glycine; L-Histidine; L-Isoleucine; L-Leucine; L-Lysine; L-Methionine; L-Phenylalanine; L-Proline; L-Serine; L-Threonine; L-Tryptophan; L-Tyrosine; L-Valine; D-Serine; Ornithine; Putrescine; Spermidine; Urea CH4N2O; Choline C5H14NO; Adenosine; Cytidine; Deoxyadenosine; Deoxycytidine; Deoxyguanosine; Thymidine C10H14N2O5; Deoxyuridine; Guanosine; Uridine; Cytosine; Xanthine; Uracil; Taurine C2H7NO3S; Ethanolamine; Glycine betaine; Benzoate; Ammonium; Chloride; Magnesium; H2O; L-Arabinose; D-Glucarate; D-Galactose; D-Mannose; Galactitol; D-Sorbitol; Glycerol; L-Fucose; D-Gluconate; Glycerol 3-phosphate; D-Xylose; L-Lactate; D-Glucose 6-phosphate; D-Ribose; L-Rhamnose; Melibiose C12H22O11; D-Aspartate; D-Glucosamine; 1,3-Propanediol; 2-Oxobutanoate; L-tartrate; D-Glucose 1-phosphate; D-Fructose 6-phosphate; Beta Methylglucoside C7H14O6; Ribitol; Maltotriose C18H32O16; Myo-Inositol; Propionate (n-C3:0); D-Galactarate; Glyoxylate; Inosine; Gly glu L C7H11N2O5; Acetoacetate; N-Acetyl-D-mannosamine; D-Malate; 4 Hydroxyphenylacetic acid C8H8O3; 3 Hydroxyphenylacetic acid C8H8O3; Tyramine; D-Allose; L-Lyxose; Pyruvate; D-Galacturonate; Phenethylamine; Lactose C12H22O11.

Subsystem: Extracellular exchange